One subsystem of Path2Models BMID000000141283, a genome-scale metabolic model of Mycobacterium tuberculosis CDC1551: 21 reactions and 18 genes.
The model assigns no subsystems; reactions are grouped by the KEGG pathway of their KEGG reaction, so a group may be only a fragment of its pathway. Arrows are two-way because the pipeline did not curate directions.

- H(+) + NADH(2-) + folate ⇌ dihydrofolate(2-) + NAD(+) in the intracellular. dihydrofolate:NAD+ oxidoreductase (EC 1.5.1.3), encoded by MT2833.
- H(+) + NADH(2-) + dihydrofolate(2-) ⇌ (6S)-5,6,7,8-tetrahydrofolate + NAD(+) in the intracellular. 5,6,7,8-tetrahydrofolate:NAD+ oxidoreductase (EC 1.5.1.3), encoded by MT2833.
- 2 H(+) + 2 NADH(2-) + folate ⇌ (6S)-5,6,7,8-tetrahydrofolate + 2 NAD(+) in the intracellular. 5,6,7,8-tetrahydrofolate:NAD+ oxidoreductase (EC 1.5.1.3), encoded by MT2833.
- H(+) + dihydrofolate(2-) + NADPH ⇌ NADP(+) + (6S)-5,6,7,8-tetrahydrofolate in the intracellular. 5,6,7,8-tetrahydrofolate:NADP+ oxidoreductase (EC 1.5.1.3), encoded by MT2833.
- H(+) + NADPH + folate ⇌ dihydrofolate(2-) + NADP(+) in the intracellular. dihydrofolate:NADP+ oxidoreductase (EC 1.5.1.3), encoded by MT2833.
- H(+) + dihydrofolate(2-) + ADP + phosphate ⇌ ATP + L-glutamate + 7,8-dihydropteroate in the intracellular. 7,8-dihydropteroate:L-glutamate ligase (ADP-forming) (EC 6.3.2.12, 6.3.2.17), encoded by MT2523.
- 2-Amino-4-hydroxy-6-hydroxymethyl-7,8-dihydropteridine diphosphate + 4-aminobenzoate ⇌ diphosphate(3-) + 7,8-dihydropteroate in the intracellular. 2-amino-4-hydroxy-6-hydroxymethyl-7,8-dihydropteridine-diphosphate:4-aminobenzoate 2-amino-4-hydroxydihydropteridine-6-methenyltransferase (EC 2.5.1.15), encoded by MT1245 or MT3712.
- H2O + 7,8-dihydropteroate ⇌ 4-aminobenzoate + 2-amino-6-(hydroxymethyl)-7,8-dihydropteridin-4-ol in the intracellular. 2-amino-4-hydroxy-6-hydroxymethyl-7,8-dihydropteridine:4-aminobenzoate 2-amino-4-hydroxydihydropteridine-6-methenyltransferase (EC 2.5.1.15), encoded by MT1245 or MT3712.
- H(+) + 2-Amino-4-hydroxy-6-hydroxymethyl-7,8-dihydropteridine diphosphate + AMP ⇌ ATP + 2-amino-6-(hydroxymethyl)-7,8-dihydropteridin-4-ol in the intracellular. ATP:2-amino-4-hydroxy-6-hydroxymethyl-7,8-dihydropteridine 6'-pyrophosphotransferase (EC 2.7.6.3), encoded by MT3711.
- 7,8-dihydroneopterin ⇌ glycolaldehyde + 2-amino-6-(hydroxymethyl)-7,8-dihydropteridin-4-ol in the intracellular. 2-amino-4-hydroxy-6-(D-erythro-1,2,3-trihydroxypropyl)-7,8-dihydropteridine glycolaldehyde-lyase (EC 4.1.2.25), encoded by MT3712.
- H(+) + pyruvate + 4-aminobenzoate ⇌ 4-amino-4-deoxychorismate(1-) in the intracellular. 4-amino-4-deoxychorismate pyruvate-lyase (EC 4.1.3.38), encoded by MT0833.
- chorismate(2-) + L-glutamine zwitterion ⇌ 4-amino-4-deoxychorismate(1-) + L-glutamate in the intracellular. chorismate:L-glutamine aminotransferase (EC 2.6.1.85), encoded by MT0016 or MT1034.
- Tetrahydrofolyl-[Glu](n) + ATP + L-glutamate ⇌ Tetrahydrofolyl-[Glu](n) + ADP + phosphate in the intracellular. Tetrahydrofolyl-[Glu](n):L-glutamate gamma-ligase (ADP-forming) (EC 6.3.2.17), encoded by MT2523.
- ATP + (6S)-5,6,7,8-tetrahydrofolate + L-glutamate ⇌ a tetrahydrofolate-glutamate + ADP + phosphate in the intracellular. Tetrahydrofolate:L-glutamate gamma-ligase (ADP-forming) (EC 6.3.2.17), encoded by MT2523.
- H2O + GTP ⇌ diphosphate(3-) + cyclic pyranopterin monophosphate hydrate in the intracellular. GTP 8,9-lyase (cyclic pyranopterin monophosphate-forming) (EC 4.1.99.18), encoded by MT0887 or MT0892 or MT3192 or MT3194 or MT3425 or MT3427.
- cyclic pyranopterin monophosphate hydrate + 2 a sulfur acceptor ⇌ Molybdopterin in the intracellular. R09395, encoded by MT0889 or MT3194 or MT3201 or MT3424.
- 2 H(+) + 2 NADPH + folate ⇌ 2 NADP(+) + (6S)-5,6,7,8-tetrahydrofolate in the intracellular. 5,6,7,8-tetrahydrofolate:NADP+ oxidoreductase (EC 1.5.1.3), encoded by MT2833.
- H(+) + H2O + 7,8-dihydroneopterin 3'-triphosphate(4-) ⇌ 2,5-Diamino-6-(5'-triphosphoryl-3',4'-trihydroxy-2'-oxopentyl)- amino-4-oxopyrimidine in the intracellular. 2-Amino-4-hydroxy-6-(erythro-1,2,3-trihydroxypropyl) dihydropteridine triphosphate hydrolase (EC 3.5.4.16), encoded by MT3713.
- H(+) + triaminopyrimidine triphosphate ⇌ 2,5-Diamino-6-(5'-triphosphoryl-3',4'-trihydroxy-2'-oxopentyl)- amino-4-oxopyrimidine in the intracellular. 2,5-Diaminopyrimidine nucleoside triphosphate mutase (EC 3.5.4.16), encoded by MT3713.
- H(+) + H2O + GTP ⇌ Formamidopyrimidine nucleoside triphosphate in the intracellular. GTP 8,9-hydrolase (EC 3.5.4.16), encoded by MT3713.
- H2O + Formamidopyrimidine nucleoside triphosphate ⇌ 2 H(+) + formate + triaminopyrimidine triphosphate in the intracellular. formamidopyrimidine nucleoside triphosphate amidohydrolase (EC 3.5.4.16), encoded by MT3713.

Genes: MT2833, MT0016, MT1034, MT0833, MT2523, MT1245, MT3712, MT3711, MT3713, MT0887, MT0892, MT3192, MT3194, MT3425, MT3427, MT0889, MT3201, MT3424

Subsystem: Folate biosynthesis